A KEGG organism pathway
Organism: Thalassotalea sp. LPB0316 (Prokaryotes > Bacteria > other Gammaproteobacteria > Thalassotalea)
Projected from a reference pathway through KEGG orthologs, so not all of it need apply to this organism.

## Reaction sequence 1 (genes listed for only part of it)
1) L-Tryptophan => L-Formylkynurenine. Reaction R00678. No gene is listed for this step.
2) L-Formylkynurenine => L-Kynurenine. Reaction R01959. No gene is listed for this step.
3) L-Kynurenine => 3-Hydroxy-L-kynurenine. L-Kynurenine + Oxygen + NADPH + H+ <=> 3-Hydroxy-L-kynurenine + NADP+ + H2O (R01960, EC 1.14.13.9). Catalysed by kynurenine 3-monooxygenase: LP316_08920.
4) 3-Hydroxy-L-kynurenine => 3-Hydroxyanthranilate. 3-Hydroxy-L-kynurenine + H2O <=> 3-Hydroxyanthranilate + L-Alanine (R02668, EC 3.7.1.3). Catalysed by kynureninase: kynU (LP316_08925).
5) 3-Hydroxyanthranilate => 2-Amino-3-carboxymuconate semialdehyde. 3-Hydroxyanthranilate + Oxygen <=> 2-Amino-3-carboxymuconate semialdehyde (R02665, EC 1.13.11.6). Catalysed by 3-hydroxyanthranilate 3,4-dioxygenase: LP316_08935.
6) 2-Amino-3-carboxymuconate semialdehyde => 2-Aminomuconate semialdehyde. Reaction R04323. No gene is listed for this step.
7) 2-Aminomuconate semialdehyde => 2-Aminomuconate. 2-Aminomuconate semialdehyde + NAD+ + H2O <=> 2-Aminomuconate + H+ + NADH (R03889, EC 1.2.1.32). Catalysed by aminomuconate-semialdehyde/2-hydroxymuconate-6-semialdehyde dehydrogenase: LP316_08945.

## Further reactions
  3-Hydroxyanthranilate => Cinnavalininate. 2 3-Hydroxyanthranilate + 4 Oxygen <=> Cinnavalininate + 2 Superoxide + 2 Hydrogen peroxide + 2 H+ (R02670, EC 1.11.1.21). Catalysed by catalase-peroxidase: katG (LP316_05235), katG (LP316_07890).
  L-Formylkynurenine => Formylanthranilate. L-Formylkynurenine + H2O <=> Formylanthranilate + L-Alanine (R03936, EC 3.7.1.3). Catalysed by kynureninase: kynU.
  L-Kynurenine => Anthranilate. L-Kynurenine + H2O <=> Anthranilate + L-Alanine (R00987, EC 3.7.1.3). Catalysed by kynureninase: kynU.
  2-Oxoadipate => Glutaryl-CoA. 2-Oxoadipate + CoA + NAD+ <=> Glutaryl-CoA + CO2 + NADH + H+ (R01933, EC 1.2.1.-). Catalysed by dihydrolipoyl dehydrogenase: lpdA (LP316_00745); 2-oxoglutarate dehydrogenase E2 component (dihydrolipoamide succinyltransferase): odhB (LP316_08030).
  Glutaryl-CoA => Crotonoyl-CoA. Glutaryl-CoA + Electron-transferring flavoprotein <=> Crotonoyl-CoA + Reduced electron-transferring flavoprotein + CO2 (R02488, EC 1.3.8.6). Catalysed by glutaryl-CoA dehydrogenase: LP316_00960.
  Crotonoyl-CoA => (S)-3-Hydroxybutanoyl-CoA. (S)-3-Hydroxybutanoyl-CoA <=> Crotonoyl-CoA + H2O (R03026, EC 4.2.1.17). Catalysed by 3-hydroxyacyl-CoA dehydrogenase / enoyl-CoA hydratase / 3-hydroxybutyryl-CoA epimerase: fadJ (LP316_08690); 3-hydroxyacyl-CoA dehydrogenase / enoyl-CoA hydratase / 3-hydroxybutyryl-CoA epimerase / enoyl-CoA isomerase: fadB (LP316_04990).
  (S)-3-Hydroxybutanoyl-CoA => Acetoacetyl-CoA. (S)-3-Hydroxybutanoyl-CoA + NAD+ <=> Acetoacetyl-CoA + NADH + H+ (R01975, EC 1.1.1.35). Catalysed by 3-hydroxyacyl-CoA dehydrogenase / enoyl-CoA hydratase / 3-hydroxybutyryl-CoA epimerase: fadJ; 3-hydroxyacyl-CoA dehydrogenase / enoyl-CoA hydratase / 3-hydroxybutyryl-CoA epimerase / enoyl-CoA isomerase: fadB.
  Acetoacetyl-CoA => Acetyl-CoA. 2 Acetyl-CoA <=> CoA + Acetoacetyl-CoA (R00238, EC 2.3.1.9). Catalysed by acetyl-CoA C-acetyltransferase: LP316_10230.
  2-Aminomuconate => gamma-Oxalocrotonate. 2-Aminomuconate + H2O <=> gamma-Oxalocrotonate + Ammonia (R03887, EC 3.5.99.5). Catalysed by 2-aminomuconate deaminase: LP316_08940.

## Compounds on the reference map, across all species
Acetyl-CoA; L-Tryptophan; Anthranilate; 2-Oxoadipate; L-Kynurenine; Indolepyruvate; Acetoacetyl-CoA; Tryptamine; Indole; Glutaryl-CoA; 3-Hydroxyanthranilate; Indole-3-acetaldehyde; 5-Hydroxy-L-tryptophan; Serotonin; Crotonoyl-CoA; Indole-3-acetate; Indole-3-ethanol; N-Acetylserotonin; 7,8-Dihydroxykynurenate; (S)-3-Hydroxybutanoyl-CoA; 7,8-Dihydro-7,8-dihydroxykynurenate; 4-(2-Aminophenyl)-2,4-dioxobutanoate; Melatonin; 4-Hydroxy-2-quinolinecarboxylic acid; 2-Aminophenol; 2-Aminophenoxazin-3-one; N-Acetylisatin; 2-Aminomuconate; N-Acetylindoxyl; Xanthurenic acid; (Indol-3-yl)acetamide; L-Formylkynurenine; 2,3-Dihydroxyindole; Indole-3-acetaldehyde oxime; 3-Indoleacetonitrile; 3-Hydroxy-L-kynurenine; (Indol-3-yl)glycolaldehyde; gamma-Oxalocrotonate; 2-Formylaminobenzaldehyde; Quinolinate; 2-Aminomuconate semialdehyde; 2-Amino-3-carboxymuconate semialdehyde; 5-Hydroxyindoleacetaldehyde; 5-Hydroxyindoleacetate; 3-Hydroxykynurenamine; 4,8-Dihydroxyquinoline; 5-Hydroxykynurenamine; 4,6-Dihydroxyquinoline; Cinnavalininate; 5-(3'-Carboxy-3'-oxopropenyl)-4,6-dihydroxypicolinate; Formyl-N-acetyl-5-methoxykynurenamine; 6-Hydroxymelatonin; 3-Methylindolepyruvate; 4-(2-Amino-3-hydroxyphenyl)-2,4-dioxobutanoate; 5-Hydroxyindolepyruvate; Formyl-5-hydroxykynurenamine; 5-Hydroxy-N-formylkynurenine; 5-Hydroxykynurenine; 4-(2-Amino-5-hydroxyphenyl)-2,4-dioxobutanoate; Formylanthranilate; 5-(2'-Formylethyl)-4,6-dihydroxypicolinate; 5-(2'-Carboxyethyl)-4,6-dihydroxypicolinate; 5-(3'-Carboxy-3'-oxopropyl)-4,6-dihydroxypicolinate; Indoxyl; 5-Methoxytryptamine; 5-Methoxyindoleacetate; 6-Hydroxykynurenate; 8-Methoxykynurenate; 3-Methoxyanthranilate; 5-Hydroxyindoleacetylglycine; 3-Methyldioxyindole; 2-Formaminobenzoylacetate; Glucobrassicin; N-Methylserotonin; N-Methyltryptamine; Skatole; Picolinic acid; Indolylmethylthiohydroximate; Indolylmethyl-desulfoglucosinolate; S-(Indolylmethylthiohydroximoyl)-L-cysteine; N-Hydroxyl-tryptamine; (R)-(Indol-3-yl)lactate; 2-Oxoindole-3-acetate

This pathway is Tryptophan metabolism - Thalassotalea sp. LPB0316.
KEGG pathway thab00380
Class: Metabolism > Amino acid metabolism

## Related pathways
  Glycolysis / Gluconeogenesis; Benzoate degradation; Phenylalanine, tyrosine and tryptophan biosynthesis; Aminobenzoate degradation; Nicotinate and nicotinamide metabolism
